GCF_001423985 (apachecolab/GEM-Generation-Pipeline): Selenoamino acid metabolism
Organism: an organism or community that the file does not name
6 reactions and 2 genes.
The model file names no subsystems; reactions are grouped by the subsystem or pathway that their identifiers have in BiGG, VMH, KEGG or MetaCyc, so a group may be only a fragment of its pathway.

1. Se-Adenosylselenohomocysteine hydrolase (SEAHCYSHYD), EC 3.3.1.1
   H2O + Se-Adenosylselenohomocysteine → Adenosine + Selenohomocysteine  (cytosol)
   Genes: WP_056067976.1

2. Se-Adenosylselenohomocysteine hydrolase (SEAHCYSHYD_1), EC 3.3.1.1
   H2O + Se-Adenosylselenohomocysteine ⇌ Adenosine + Selenohomocysteine  (cytosol)

3. Selenate adenylyltransferase (SELADT), EC 2.7.7.4
   ATP + H+ + Selenate → Adenylylselenate + Diphosphate  (cytosol)

4. Adenylyl-selenate kinase (ADSELK), EC 2.7.1.25
   Adenylylselenate + ATP → 3'-Phosphoadenylylselenate + ADP + H+  (cytosol)

5. O3-Acetyl-L-serine acetate-lyase (adding hydrogen sulfide), cytosol (ACSERL), EC 2.5.1.47
   O-Acetyl-L-serine + Selenide → Acetate + Selenocysteine  (cytosol)

6. Selenocysteine lyase (nadph) (SELCYSLY3)
   NADPH + Selenocysteine → L-Alanine + NADP+ + Selenide  (cytosol)
   Genes: WP_056066966.1

Genes: WP_056067976.1, WP_056066966.1